839.0 (lanl/friendlyNets): Methane metabolism
Organism: Xylanibacter ruminicola
4 reactions and 3 genes.
The model file names no subsystems; reactions are grouped by the subsystem or pathway that their identifiers have in BiGG, VMH, KEGG or MetaCyc, so a group may be only a fragment of its pathway.

1. S-(hydroxymethyl)glutathione synthase, EC 4.4.1.22
   Formaldehyde + GSH <-> S-(Hydroxymethyl)glutathione  (cytosol)

2. ATP:D-fructose-6-phosphate 1-phosphotransferase, EC 2.7.1.11
   D-fructose-6-phosphate + ATP -> D-fructose-1,6-bisphosphate + ADP + H+  (cytosol)
   Genes: QVJ80923.1

3. D-Fructose-1,6-bisphosphate 1-phosphohydrolase, EC 3.1.3.11
   H2O + D-fructose-1,6-bisphosphate -> Phosphate + D-fructose-6-phosphate  (cytosol)
   Genes: QVJ81572.1

4. D-fructose-1,6-bisphosphate D-glyceraldehyde-3-phosphate-lyase (glycerone-phosphate-forming), EC 4.1.2.13
   D-fructose-1,6-bisphosphate <-> Glycerone-phosphate + Glyceraldehyde3-phosphate  (cytosol)
   Genes: QVJ80145.1